One subsystem of Longilinea_sp (FreilichLab/Supplementary_methanogenesis), a genome-scale metabolic model of an organism or community that the file does not name: 3 reactions.
The model file names no subsystems; reactions are grouped by the subsystem or pathway that their identifiers have in BiGG, VMH, KEGG or MetaCyc, so a group may be only a fragment of its pathway.

1. Reaction Added from: gene association: original name:glycerone-phosphate phosphate-lyase (methylglyoxal-forming) added from:Thermomicrobium_SEED_model, EC 4.2.3.3
   Glycerone-phosphate <=> Phosphate + H+ + 2-Oxopropanal  (cytosol_0)

2. Acetoacetyl-CoA:acetate CoA-transferase, EC 2.8.3.-, 2.8.3.8
   Acetate + Acetoacetyl-CoA => Acetoacetate + Acetyl-CoA  (cytosol_0)

3. Reaction Added from: gene association: original name:(2S,3R)-3-hydroxybutane-1,2,3-tricarboxylate pyruvate-lyase (succinate-forming) added from:Thermomicrobium_SEED_model, EC 4.1.3.30
   Methylisocitrate <=> Pyruvate + Succinate  (cytosol_0)

Subsystem: Propanoate metabolism